NADH repair in an organism or community that the file does not name
Subsystem of Model Exported from COBRA Toolbox (FLAGlab/MetaPeNTACore), a genome-scale metabolic model of an organism or community that the file does not name. It holds 4 reactions and 2 genes.
The model file names no subsystems; reactions are grouped by the subsystem or pathway that their identifiers have in BiGG, VMH, KEGG or MetaCyc, so a group may be only a fragment of its pathway.

- H2O + NADH => (S)-NADHX in the cytosol. RXN-12753, no gene assigned.
- ATP + (S)-NADHX => H+ + ADP + phosphate + NADH in the cytosol. 4.2.1.93-RXN, encoded by G_PHVUL.003G091700.
- H2O + NADH => (R)-NADHX in the cytosol. RXN-12754, no gene assigned.
- (R)-NADHX => (S)-NADHX in the cytosol. (6R)-6beta-hydroxy-1,4,5,6-tetrahydronicotinamide-adenine-dinucleotide 6-epimerase (EC 5.1.99.6), encoded by G_PHVUL.009G037700.

Genes: G_PHVUL.003G091700, G_PHVUL.009G037700